Organism: Succinatimonas hippei YIT 12066
Category: Metabolite Pathway / Metabolic
Propagated by homology from SMP0000903

Summary
The degradation of galactose, also known as Leloir pathway, requires 3 main enzymes once Beta-D-galactose has been converted to galactose through an Aldose-1-epimerase. These are: galactokinase , galactose-1-phosphate uridylyltransferase and UDP-glucose 4-epimerase. Beta-D-galactose can be uptaken from the environment through a galactose proton symporter. It can also be produced by lactose degradation involving a lactose permease to uptake lactose from the environment and a beta-galactosidase to turn lactose into Beta-D-galactose. Galactose is degraded through the following process: Beta-D-galactose is introduced into the cytoplasm through a galactose proton symporter, or it can be synthesized from an alpha lactose that is introduced into the cytoplasm through a lactose permease. Alpha lactose interacts with water through a beta-galactosidase resulting in a beta-D-glucose and beta-D-galactose. Beta-D-galactose is isomerized into D-galactose. D-Galactose undergoes phosphorylation through a galactokinase, hence producing galactose 1 phosphate. On the other side of the pathway, a gluose-1-phosphate (product of the interaction of alpha-D-glucose 6-phosphate with a phosphoglucomutase resulting in a alpha-D-glucose-1-phosphate, an isomer of Glucose 1-phosphate, or an isomer of Beta-D-glucose 1-phosphate) interacts with UTP and a hydrogen ion in order to produce a uridine diphosphate glucose. This is followed by the interaction of galactose-1-phosphate with an established amount of uridine diphosphate glucose through a galactose-1-phosphate uridylyltransferase, which in turn output a glucose-1-phosphate and a uridine diphosphate galactose. The glucose -1-phosphate is transformed into a uridine diphosphate glucose through UTP--glucose-1-phosphate uridylyltransferase. The product, uridine diphosphate glucose, can undergo a reversible reaction in which it can be turned into uridine diphosphategalactose through an UDP-glucose 4-epimerase, and so the cycle can keep going as long as more lactose or galactose is imported into the cell.

Pathway: Galactose Degradation/Leloir Pathway (SMP0429689)